model_glucose_p_ace_ethanol (bioasp/seed2lp): Glycerophospholipid metabolism (part 1 of 2)
Organism: Escherichia coli str. K-12 substr. MG1655
248 reactions and 26 genes.
The model file names no subsystems; reactions are grouped by the subsystem or pathway that their identifiers have in BiGG, VMH, KEGG or MetaCyc, so a group may be only a fragment of its pathway.

reaction | equation | compartment | EC | gene rule | PMID
Acyl-(acyl carrier protein):phosphate acyltransferase (C12:0) | Dodecanoyl-ACP (n-C12:0ACP) + H+ + Phosphate => Acyl carrier protein + Dodecanoly-phosphate (n-C12:0) | cytosol | - | acpP [b1094] and plsX [b1090] | -
Acyl-phosphate:glycerol-3-phosphate acyltransferase (C12:0) | Dodecanoly-phosphate (n-C12:0) + Glycerol 3-phosphate => 1-dodecanoyl-sn-glycerol 3-phosphate + H+ + Phosphate | cytosol | - | plsY [b3059] | -
1-tetradecanoyl-sn-glycerol 3-phosphate O-acyltransferase (n-C12:0) | 1-dodecanoyl-sn-glycerol 3-phosphate + Dodecanoyl-ACP (n-C12:0ACP) => Acyl carrier protein + 1,2-didodecanoyl-sn-glycerol 3-phosphate | cytosol | 2.3.1.51 | plsC [b3018] | -
CDP-diacylglycerol synthetase (n-C12:0) | CTP + H+ + 1,2-didodecanoyl-sn-glycerol 3-phosphate => CDP-1,2-didodecanoylglycerol + Diphosphate | cytosol | 2.7.7.41 | cdsA [b0175] | -
CDP-Diacylglycerol pyrophostatase (n-C12:0) | CDP-1,2-didodecanoylglycerol + H2O => CMP + 2 H+ + 1,2-didodecanoyl-sn-glycerol 3-phosphate | cytosol | 3.6.1.26 | cdh [b3918] | -
Phosphatidate phosphatase (n-C12:0) | H2O + 1,2-didodecanoyl-sn-glycerol 3-phosphate => 1,2-Diacyl-sn-glycerol (didodecanoyl, n-C12:0) + Phosphate | cytosol | - | pgpB [b1278] | -
Diacylglycerol kinase (n-C12:0) | 1,2-Diacyl-sn-glycerol (didodecanoyl, n-C12:0) + ATP => ADP + H+ + 1,2-didodecanoyl-sn-glycerol 3-phosphate | cytosol | - | dgkA [b4042] | -
Phosphatidylglycerol synthase (n-C12:0) | CDP-1,2-didodecanoylglycerol + Glycerol 3-phosphate => CMP + H+ + Phosphatidylglycerophosphate (didodecanoyl, n-C12:0) | cytosol | 2.7.8.5 | pgsA [b1912] | -
Phosphatidylglycerol phosphate phosphatase (n-C14:0) | H2O + Phosphatidylglycerophosphate (didodecanoyl, n-C12:0) => Phosphatidylglycerol (didodecanoyl, n-C12:0) + Phosphate | cytosol | 3.1.3.27 | pgpB [b1278] or pgpA [b0418] | -
Lysophospholipase L2 (acyltransferase, 2-acyl-glycerophosphoethanolamine, n-C12:0) | 2-Acyl-sn-glycero-3-phosphoethanolamine (n-C12:0) + Phosphatidylglycerol (didodecanoyl, n-C12:0) => Acyl phosphatidylglycerol (n-C12:0) + Sn-Glycero-3-phosphoethanolamine | cytosol | - | pldB [b3825] | -
Glycerophosphodiester phosphodiesterase (Glycerophosphoethanolamine) | Sn-Glycero-3-phosphoethanolamine + H2O => Ethanolamine + Glycerol 3-phosphate + H+ | cytosol | 3.1.4.46, 3.1.4.2 | ugpQ [b3449] | -
Acyl-phosphate:glycerol-3-phosphate acyltransferase (C14:0) | Glycerol 3-phosphate + Tetradecanoyl-phosphate (n-C14:0) => 1-tetradecanoyl-sn-glycerol 3-phosphate + H+ + Phosphate | cytosol | - | plsY [b3059] | -
1-tetradecanoyl-sn-glycerol 3-phosphate O-acyltransferase (n-C14:0) | 1-tetradecanoyl-sn-glycerol 3-phosphate + Myristoyl-ACP (n-C14:0ACP) => Acyl carrier protein + 1,2-ditetradecanoyl-sn-glycerol 3-phosphate | cytosol | 2.3.1.51 | plsC [b3018] | -
CDP-diacylglycerol synthetase (n-C14:0) | CTP + H+ + 1,2-ditetradecanoyl-sn-glycerol 3-phosphate => CDP-1,2-ditetradecanoylglycerol + Diphosphate | cytosol | 2.7.7.41 | cdsA [b0175] | -
CDP-Diacylglycerol pyrophostatase (n-C14:0) | CDP-1,2-ditetradecanoylglycerol + H2O => CMP + 2 H+ + 1,2-ditetradecanoyl-sn-glycerol 3-phosphate | cytosol | 3.6.1.26 | cdh [b3918] | -
Phosphatidate phosphatase (n-C14:0) | H2O + 1,2-ditetradecanoyl-sn-glycerol 3-phosphate => 1,2-Diacyl-sn-glycerol (ditetradecanoyl, n-C14:0) + Phosphate | cytosol | - | pgpB [b1278] | -
Diacylglycerol kinase (n-C14:0) | 1,2-Diacyl-sn-glycerol (ditetradecanoyl, n-C14:0) + ATP => ADP + H+ + 1,2-ditetradecanoyl-sn-glycerol 3-phosphate | cytosol | - | dgkA [b4042] | -
Phosphatidylglycerol synthase (n-C14:0) | CDP-1,2-ditetradecanoylglycerol + Glycerol 3-phosphate => CMP + H+ + Phosphatidylglycerophosphate (ditetradecanoyl, n-C14:0) | cytosol | - | pgsA [b1912] | -
Phosphatidylglycerol phosphate phosphatase (n-C14:0) | H2O + Phosphatidylglycerophosphate (ditetradecanoyl, n-C14:0) => Phosphatidylglycerol (ditetradecanoyl, n-C14:0) + Phosphate | cytosol | - | pgpB [b1278] or pgpA [b0418] | -
Lysophospholipase L2 (acyltransferase, 2-acyl-glycerophosphoethanolamine, n-C14:0) | 2-Acyl-sn-glycero-3-phosphoethanolamine (n-C14:0) + Phosphatidylglycerol (ditetradecanoyl, n-C14:0) => Acyl phosphatidylglycerol (n-C14:0) + Sn-Glycero-3-phosphoethanolamine | cytosol | - | pldB [b3825] | -
Lysophospholipase L2 (acyltransferase, 2-acyl-glycerophosphoglycerol, n-C14:0) | 2-Acyl-sn-glycero-3-phosphoglycerol (n-C14:0) + Phosphatidylglycerol (ditetradecanoyl, n-C14:0) => Acyl phosphatidylglycerol (n-C14:0) + Glycerophosphoglycerol | cytosol | - | pldB [b3825] | -
Glycerophosphodiester phosphodiesterase (Glycerophosphoglycerol) | Glycerophosphoglycerol + H2O => Glycerol 3-phosphate + Glycerol + H+ | cytosol | 3.1.4.46 | ugpQ [b3449] | -
Acyl-phosphate:glycerol-3-phosphate acyltransferase (C14:1) | Glycerol 3-phosphate + Tetradecanoyl-phosphate (n-C14:1) => 1-tetradec-7-enoyl-sn-glycerol 3-phosphate + H+ + Phosphate | cytosol | - | plsY [b3059] | -
1-tetradec-7-enoyl-sn-glycerol 3-phosphate O-acyltransferase (n-C14:1) | 1-tetradec-7-enoyl-sn-glycerol 3-phosphate + Cis-tetradec-7-enoyl-[acyl-carrier protein] (n-C14:1) => Acyl carrier protein + 1,2-ditetradec-7-enoyl-sn-glycerol 3-phosphate | cytosol | 2.3.1.51 | plsC [b3018] | -
CDP-diacylglycerol synthetase (n-C14:1) | CTP + H+ + 1,2-ditetradec-7-enoyl-sn-glycerol 3-phosphate => CDP-1,2-ditetradec-7-enoylglycerol + Diphosphate | cytosol | 2.7.7.41 | cdsA [b0175] | -
CDP-Diacylglycerol pyrophostatase (n-C14:1) | CDP-1,2-ditetradec-7-enoylglycerol + H2O => CMP + 2 H+ + 1,2-ditetradec-7-enoyl-sn-glycerol 3-phosphate | cytosol | 3.6.1.26 | cdh [b3918] | -
Phosphatidate phosphatase (n-C14:1) | H2O + 1,2-ditetradec-7-enoyl-sn-glycerol 3-phosphate => 1,2-Diacyl-sn-glycerol (ditetradec-7-enoyl, n-C14:1) + Phosphate | cytosol | - | pgpB [b1278] | -
Diacylglycerol kinase (n-C14:1) | 1,2-Diacyl-sn-glycerol (ditetradec-7-enoyl, n-C14:1) + ATP => ADP + H+ + 1,2-ditetradec-7-enoyl-sn-glycerol 3-phosphate | cytosol | - | dgkA [b4042] | -
Phosphatidylglycerol synthase (n-C14:1) | CDP-1,2-ditetradec-7-enoylglycerol + Glycerol 3-phosphate => CMP + H+ + Phosphatidylglycerophosphate (ditetradec-7-enoyl, n-C14:1) | cytosol | - | pgsA [b1912] | -
Phosphatidylglycerol phosphate phosphatase (n-C14:1) | H2O + Phosphatidylglycerophosphate (ditetradec-7-enoyl, n-C14:1) => Phosphatidylglycerol (ditetradec-7-enoyl, n-C14:1) + Phosphate | cytosol | - | pgpB [b1278] or pgpA [b0418] | -
Lysophospholipase L2 (acyltransferase, 2-acyl-glycerophosphoethanolamine, n-C14:1) | 2-Acyl-sn-glycero-3-phosphoethanolamine (n-C14:1) + Phosphatidylglycerol (ditetradec-7-enoyl, n-C14:1) => Acyl phosphatidylglycerol (n-C14:1) + Sn-Glycero-3-phosphoethanolamine | cytosol | - | pldB [b3825] | -
Lysophospholipase L2 (acyltransferase, 2-acyl-glycerophosphoglycerol, n-C14:1) | 2-Acyl-sn-glycero-3-phosphoglycerol (n-C14:1) + Phosphatidylglycerol (ditetradec-7-enoyl, n-C14:1) => Acyl phosphatidylglycerol (n-C14:1) + Glycerophosphoglycerol | cytosol | - | pldB [b3825] | -
Phosphatidylserine syntase (n-C14:1) | CDP-1,2-ditetradec-7-enoylglycerol + L-Serine => CMP + H+ + Phosphatidylserine (ditetradec-7-enoyl, n-C14:1) | cytosol | - | pssA [b2585] | -
Phosphatidylserine decarboxylase (n-C14:1) | H+ + Phosphatidylserine (ditetradec-7-enoyl, n-C14:1) => CO2 + Phosphatidylethanolamine (ditetradec-7-enoyl, n-C14:1) | cytosol | - | psd [b4160] | -
Acyl-phosphate:glycerol-3-phosphate acyltransferase (C16:0) | Glycerol 3-phosphate + Hexadecanoyl-phosphate (n-C16:0) => 1-hexadecanoyl-sn-glycerol 3-phosphate + H+ + Phosphate | cytosol | - | plsY [b3059] | -
1-hexadecanoyl-sn-glycerol 3-phosphate O-acyltransferase (n-C16:0) | 1-hexadecanoyl-sn-glycerol 3-phosphate + Palmitoyl-ACP (n-C16:0ACP) => Acyl carrier protein + 1,2-dihexadecanoyl-sn-glycerol 3-phosphate | cytosol | 2.3.1.51 | plsC [b3018] | -
CDP-diacylglycerol synthetase (n-C16:0) | CTP + H+ + 1,2-dihexadecanoyl-sn-glycerol 3-phosphate => CDP-1,2-dihexadecanoylglycerol + Diphosphate | cytosol | 2.7.7.41 | cdsA [b0175] | -
CDP-Diacylglycerol pyrophostatase (n-C16:0) | CDP-1,2-dihexadecanoylglycerol + H2O => CMP + 2 H+ + 1,2-dihexadecanoyl-sn-glycerol 3-phosphate | cytosol | 3.6.1.26 | cdh [b3918] | -
Phosphatidate phosphatase (n-C16:0) | H2O + 1,2-dihexadecanoyl-sn-glycerol 3-phosphate => 1,2-Diacyl-sn-glycerol (dihexadecanoyl, n-C16:0) + Phosphate | cytosol | 3.1.3.4 | pgpB [b1278] | -
Diacylglycerol kinase (n-C16:0) | 1,2-Diacyl-sn-glycerol (dihexadecanoyl, n-C16:0) + ATP => ADP + H+ + 1,2-dihexadecanoyl-sn-glycerol 3-phosphate | cytosol | 2.7.1.107 | dgkA [b4042] | -
Phosphatidylglycerol synthase (n-C16:0) | CDP-1,2-dihexadecanoylglycerol + Glycerol 3-phosphate => CMP + H+ + Phosphatidylglycerophosphate (dihexadecanoyl, n-C16:0) | cytosol | 2.7.8.5 | pgsA [b1912] | -
Phosphatidylglycerol phosphate phosphatase (n-C16:0) | H2O + Phosphatidylglycerophosphate (dihexadecanoyl, n-C16:0) => Phosphatidylglycerol (dihexadecanoyl, n-C16:0) + Phosphate | cytosol | 3.1.3.27 | pgpA [b0418] or pgpB [b1278] | -
Lysophospholipase L2 (acyltransferase, 2-acyl-glycerophosphoethanolamine, n-C16:0) | 2-Acyl-sn-glycero-3-phosphoethanolamine (n-C16:0) + Phosphatidylglycerol (dihexadecanoyl, n-C16:0) => Acyl phosphatidylglycerol (n-C16:0) + Sn-Glycero-3-phosphoethanolamine | cytosol | - | pldB [b3825] | -
Lysophospholipase L2 (acyltransferase, 2-acyl-glycerophosphoglycerol, n-C16:0) | 2-Acyl-sn-glycero-3-phosphoglycerol (n-C16:0) + Phosphatidylglycerol (dihexadecanoyl, n-C16:0) => Acyl phosphatidylglycerol (n-C16:0) + Glycerophosphoglycerol | cytosol | - | pldB [b3825] | -
Phosphatidylserine syntase (n-C16:0) | CDP-1,2-dihexadecanoylglycerol + L-Serine => CMP + H+ + Phosphatidylserine (dihexadecanoyl, n-C16:0) | cytosol | 2.7.8.8 | pssA [b2585] | -
Phosphatidylserine decarboxylase (n-C16:0) | H+ + Phosphatidylserine (dihexadecanoyl, n-C16:0) => CO2 + Phosphatidylethanolamine (dihexadecanoyl, n-C16:0) | cytosol | 4.1.1.65 | psd [b4160] | -
Acyl-phosphate:glycerol-3-phosphate acyltransferase (C16:1) | Glycerol 3-phosphate + Hexadecanoyl-phosphate (n-C16:1) => 1-hexadec-9-enoyl-sn-glycerol 3-phosphate + H+ + Phosphate | cytosol | - | plsY [b3059] | -
1-hexadec-7-enoyl-sn-glycerol 3-phosphate O-acyltransferase (n-C16:1) | 1-hexadec-9-enoyl-sn-glycerol 3-phosphate + Cis-hexadec-9-enoyl-[acyl-carrier protein] (n-C16:1) => Acyl carrier protein + 1,2-dihexadec-9-enoyl-sn-glycerol 3-phosphate | cytosol | 2.3.1.51 | plsC [b3018] | -
CDP-diacylglycerol synthetase (n-C16:1) | CTP + H+ + 1,2-dihexadec-9-enoyl-sn-glycerol 3-phosphate => CDP-1,2-dihexadec-9-enoylglycerol + Diphosphate | cytosol | 2.7.7.41 | cdsA [b0175] | -
CDP-Diacylglycerol pyrophostatase (n-C16:1) | CDP-1,2-dihexadec-9-enoylglycerol + H2O => CMP + 2 H+ + 1,2-dihexadec-9-enoyl-sn-glycerol 3-phosphate | cytosol | 3.6.1.26 | cdh [b3918] | -
Phosphatidate phosphatase (n-C16:1) | H2O + 1,2-dihexadec-9-enoyl-sn-glycerol 3-phosphate => 1,2-Diacyl-sn-glycerol (dihexadec-9-enoyl, n-C16:1) + Phosphate | cytosol | - | pgpB [b1278] | -
Diacylglycerol kinase (n-C16:1) | 1,2-Diacyl-sn-glycerol (dihexadec-9-enoyl, n-C16:1) + ATP => ADP + H+ + 1,2-dihexadec-9-enoyl-sn-glycerol 3-phosphate | cytosol | - | dgkA [b4042] | -
Phosphatidylglycerol synthase (n-C16:1) | CDP-1,2-dihexadec-9-enoylglycerol + Glycerol 3-phosphate => CMP + H+ + Phosphatidylglycerophosphate (dihexadec-9-enoyl, n-C16:1) | cytosol | 2.7.8.5 | pgsA [b1912] | -
Phosphatidylglycerol phosphate phosphatase (n-C16:1) | H2O + Phosphatidylglycerophosphate (dihexadec-9-enoyl, n-C16:1) => Phosphatidylglycerol (dihexadec-9-enoyl, n-C16:1) + Phosphate | cytosol | 3.1.3.27 | pgpB [b1278] or pgpA [b0418] | -
Cyclopropane fatty acid synthase (Phosphatidylglycerol, n-C16:0) | 2 S-Adenosyl-L-methionine + Phosphatidylglycerol (dihexadec-9-enoyl, n-C16:1) => 2 S-Adenosyl-L-homocysteine + Cyclopropane phosphatidylglycerol (dihexadec-9,10-cyclo-anoyl, n-C16:0 cyclo) + 2 H+ | cytosol | 2.1.1.79 | cfa [b1661] | -
Lysophospholipase L2 (acyltransferase, 2-acyl-glycerophosphoethanolamine, n-C16:1) | 2-Acyl-sn-glycero-3-phosphoethanolamine (n-C16:1) + Phosphatidylglycerol (dihexadec-9-enoyl, n-C16:1) => Acyl phosphatidylglycerol (n-C16:1) + Sn-Glycero-3-phosphoethanolamine | cytosol | - | pldB [b3825] | -
Lysophospholipase L2 (acyltransferase, 2-acyl-glycerophosphoglycerol, n-C16:1) | 2-Acyl-sn-glycero-3-phosphoglycerol (n-C16:1) + Phosphatidylglycerol (dihexadec-9-enoyl, n-C16:1) => Acyl phosphatidylglycerol (n-C16:1) + Glycerophosphoglycerol | cytosol | - | pldB [b3825] | -
Phosphatidylserine syntase (n-C16:1) | CDP-1,2-dihexadec-9-enoylglycerol + L-Serine => CMP + H+ + Phosphatidylserine (dihexadec-9-enoyl, n-C16:1) | cytosol | 2.7.8.8 | pssA [b2585] | -
Phosphatidylserine decarboxylase (n-C16:1) | H+ + Phosphatidylserine (dihexadec-9-enoyl, n-C16:1) => CO2 + Phosphatidylethanolamine (dihexadec-9enoyl, n-C16:1) | cytosol | 4.1.1.65 | psd [b4160] | -
Cyclopropane fatty acid synthase (Phosphatidylethanolamine, n-C16:0) | 2 S-Adenosyl-L-methionine + Phosphatidylethanolamine (dihexadec-9enoyl, n-C16:1) => 2 S-Adenosyl-L-homocysteine + Cyclopropane phosphatidylethanolamine (dihexadec-9,10-cyclo-anoyl, n-C16:0 cyclo) + 2 H+ | cytosol | 2.1.1.79 | cfa [b1661] | -
Acyl-phosphate:glycerol-3-phosphate acyltransferase (C18:0) | Glycerol 3-phosphate + Octadecanoyl-phosphate (n-C18:0) => 1-octadecanoyl-sn-glycerol 3-phosphate + H+ + Phosphate | cytosol | - | plsY [b3059] | -
1-octadecanoyl-sn-glycerol 3-phosphate O-acyltransferase (n-C18:0) | 1-octadecanoyl-sn-glycerol 3-phosphate + Octadecanoyl-ACP (n-C18:0ACP) => Acyl carrier protein + 1,2-dioctadecanoyl-sn-glycerol 3-phosphate | cytosol | 2.3.1.51 | plsC [b3018] | -
CDP-diacylglycerol synthetase (n-C18:0) | CTP + H+ + 1,2-dioctadecanoyl-sn-glycerol 3-phosphate => CDP-1,2-dioctadecanoylglycerol + Diphosphate | cytosol | 2.7.7.41 | cdsA [b0175] | -
CDP-Diacylglycerol pyrophostatase (n-C18:0) | CDP-1,2-dioctadecanoylglycerol + H2O => CMP + 2 H+ + 1,2-dioctadecanoyl-sn-glycerol 3-phosphate | cytosol | 3.6.1.26 | cdh [b3918] | -
Phosphatidate phosphatase (n-C18:0) | H2O + 1,2-dioctadecanoyl-sn-glycerol 3-phosphate => 1,2-Diacyl-sn-glycerol (dioctadecanoyl, n-C18:0) + Phosphate | cytosol | - | pgpB [b1278] | -
Diacylglycerol kinase (n-C18:0) | 1,2-Diacyl-sn-glycerol (dioctadecanoyl, n-C18:0) + ATP => ADP + H+ + 1,2-dioctadecanoyl-sn-glycerol 3-phosphate | cytosol | - | dgkA [b4042] | -
Phosphatidylglycerol synthase (n-C18:0) | CDP-1,2-dioctadecanoylglycerol + Glycerol 3-phosphate => CMP + H+ + Phosphatidylglycerophosphate (dioctadecanoyl, n-C18:0) | cytosol | 2.7.8.5 | pgsA [b1912] | -
Phosphatidylglycerol phosphate phosphatase (n-C18:0) | H2O + Phosphatidylglycerophosphate (dioctadecanoyl, n-C18:0) => Phosphatidylglycerol (dioctadecanoyl, n-C18:0) + Phosphate | cytosol | 3.1.3.27 | pgpA [b0418] or pgpB [b1278] | -
Lysophospholipase L2 (acyltransferase, 2-acyl-glycerophosphoethanolamine, n-C18:0) | 2-Acyl-sn-glycero-3-phosphoethanolamine (n-C18:0) + Phosphatidylglycerol (dioctadecanoyl, n-C18:0) => Acyl phosphatidylglycerol (n-C18:0) + Sn-Glycero-3-phosphoethanolamine | cytosol | - | pldB [b3825] | -
Lysophospholipase L2 (acyltransferase, 2-acyl-glycerophosphoglycerol, n-C18:0) | 2-Acyl-sn-glycero-3-phosphoglycerol (n-C18:0) + Phosphatidylglycerol (dioctadecanoyl, n-C18:0) => Acyl phosphatidylglycerol (n-C18:0) + Glycerophosphoglycerol | cytosol | - | pldB [b3825] | -
Phosphatidylserine syntase (n-C18:0) | CDP-1,2-dioctadecanoylglycerol + L-Serine => CMP + H+ + Phosphatidylserine (dioctadecanoyl, n-C18:0) | cytosol | 2.7.8.8 | pssA [b2585] | -
Phosphatidylserine decarboxylase (n-C18:0) | H+ + Phosphatidylserine (dioctadecanoyl, n-C18:0) => CO2 + Phosphatidylethanolamine (dioctadecanoyl, n-C18:0) | cytosol | 4.1.1.65 | psd [b4160] | -
Acyl-phosphate:glycerol-3-phosphate acyltransferase (C18:1) | Glycerol 3-phosphate + Octadecanoyl-phosphate (n-C18:1) => 1-octadec-11-enoyl-sn-glycerol 3-phosphate + H+ + Phosphate | cytosol | - | plsY [b3059] | -
1-octadec-7-enoyl-sn-glycerol 3-phosphate O-acyltransferase (n-C18:1) | 1-octadec-11-enoyl-sn-glycerol 3-phosphate + Cis-octadec-11-enoyl-[acyl-carrier protein] (n-C18:1) => Acyl carrier protein + 1,2-dioctadec-11-enoyl-sn-glycerol 3-phosphate | cytosol | 2.3.1.51 | plsC [b3018] | -
CDP-diacylglycerol synthetase (n-C18:1) | CTP + H+ + 1,2-dioctadec-11-enoyl-sn-glycerol 3-phosphate => CDP-1,2-dioctadec-11-enoylglycerol + Diphosphate | cytosol | 2.7.7.41 | cdsA [b0175] | -
CDP-Diacylglycerol pyrophostatase (n-C18:1) | CDP-1,2-dioctadec-11-enoylglycerol + H2O => CMP + 2 H+ + 1,2-dioctadec-11-enoyl-sn-glycerol 3-phosphate | cytosol | 3.6.1.26 | cdh [b3918] | -
Phosphatidate phosphatase (n-C18:1) | H2O + 1,2-dioctadec-11-enoyl-sn-glycerol 3-phosphate => 1,2-Diacyl-sn-glycerol (dioctadec-11-enoyl, n-C18:1) + Phosphate | cytosol | - | pgpB [b1278] | -
Diacylglycerol kinase (n-C18:1) | 1,2-Diacyl-sn-glycerol (dioctadec-11-enoyl, n-C18:1) + ATP => ADP + H+ + 1,2-dioctadec-11-enoyl-sn-glycerol 3-phosphate | cytosol | - | dgkA [b4042] | -
Phosphatidylglycerol synthase (n-C18:1) | CDP-1,2-dioctadec-11-enoylglycerol + Glycerol 3-phosphate => CMP + H+ + Phosphatidylglycerophosphate (dioctadec-11-enoyl, n-C18:1) | cytosol | 2.7.8.5 | pgsA [b1912] | -
Phosphatidylglycerol phosphate phosphatase (n-C18:1) | H2O + Phosphatidylglycerophosphate (dioctadec-11-enoyl, n-C18:1) => Phosphatidylglycerol (dioctadec-11-enoyl, n-C18:1) + Phosphate | cytosol | 3.1.3.27 | pgpB [b1278] or pgpA [b0418] | -
Cyclopropane fatty acid synthase (Phosphatidylglycerol, n-C18:0) | 2 S-Adenosyl-L-methionine + Phosphatidylglycerol (dioctadec-11-enoyl, n-C18:1) => 2 S-Adenosyl-L-homocysteine + Cyclopropane phosphatidylglycerol (dioctadec-11,12-cyclo-anoyl, n-C18:0 cyclo) + 2 H+ | cytosol | 2.1.1.79 | cfa [b1661] | -
Lysophospholipase L2 (acyltransferase, 2-acyl-glycerophosphoethanolamine, n-C18:1) | 2-Acyl-sn-glycero-3-phosphoethanolamine (n-C18:1) + Phosphatidylglycerol (dioctadec-11-enoyl, n-C18:1) => Acyl phosphatidylglycerol (n-C18:1) + Sn-Glycero-3-phosphoethanolamine | cytosol | - | pldB [b3825] | -
Lysophospholipase L2 (acyltransferase, 2-acyl-glycerophosphoglycerol, n-C18:1) | 2-Acyl-sn-glycero-3-phosphoglycerol (n-C18:1) + Phosphatidylglycerol (dioctadec-11-enoyl, n-C18:1) => Acyl phosphatidylglycerol (n-C18:1) + Glycerophosphoglycerol | cytosol | - | pldB [b3825] | -
Phosphatidylserine syntase (n-C18:1) | CDP-1,2-dioctadec-11-enoylglycerol + L-Serine => CMP + H+ + Phosphatidylserine (dioctadec-11-enoyl, n-C18:1) | cytosol | 2.7.8.8 | pssA [b2585] | -
Phosphatidylserine decarboxylase (n-C18:1) | H+ + Phosphatidylserine (dioctadec-11-enoyl, n-C18:1) => CO2 + Phosphatidylethanolamine (dioctadec-11-enoyl, n-C18:1) | cytosol | 4.1.1.65 | psd [b4160] | -
Cyclopropane fatty acid synthase (Phosphatidylethanolamine, n-C18:0) | 2 S-Adenosyl-L-methionine + Phosphatidylethanolamine (dioctadec-11-enoyl, n-C18:1) => 2 S-Adenosyl-L-homocysteine + Cyclopropane phosphatidylethanolamine (dioctadec-11,12-cyclo-anoyl, n-C18:0 cyclo) + 2 H+ | cytosol | 2.1.1.79 | cfa [b1661] | -
Glycerol-3-phosphate acyltransferase (C12:0) | Dodecanoyl-ACP (n-C12:0ACP) + Glycerol 3-phosphate => 1-dodecanoyl-sn-glycerol 3-phosphate + Acyl carrier protein | cytosol | 2.3.1.15 | acpP [b1094] and plsB [b4041] | -
Glycerol-3-phosphate acyltransferase (C14:0) | Glycerol 3-phosphate + Myristoyl-ACP (n-C14:0ACP) => 1-tetradecanoyl-sn-glycerol 3-phosphate + Acyl carrier protein | cytosol | 2.3.1.15 | acpP [b1094] and plsB [b4041] | -
Glycerol-3-phosphate acyltransferase (C14:1) | Glycerol 3-phosphate + Cis-tetradec-7-enoyl-[acyl-carrier protein] (n-C14:1) => 1-tetradec-7-enoyl-sn-glycerol 3-phosphate + Acyl carrier protein | cytosol | 2.3.1.15 | acpP [b1094] and plsB [b4041] | -
Glycerol-3-phosphate acyltransferase (C16:0) | Glycerol 3-phosphate + Palmitoyl-ACP (n-C16:0ACP) => 1-hexadecanoyl-sn-glycerol 3-phosphate + Acyl carrier protein | cytosol | 2.3.1.15 | acpP [b1094] and plsB [b4041] | -
Glycerol-3-phosphate acyltransferase (C16:1) | Glycerol 3-phosphate + Cis-hexadec-9-enoyl-[acyl-carrier protein] (n-C16:1) => 1-hexadec-9-enoyl-sn-glycerol 3-phosphate + Acyl carrier protein | cytosol | 2.3.1.15 | acpP [b1094] and plsB [b4041] | -
Glycerol-3-phosphate acyltransferase (C18:0) | Glycerol 3-phosphate + Octadecanoyl-ACP (n-C18:0ACP) => 1-octadecanoyl-sn-glycerol 3-phosphate + Acyl carrier protein | cytosol | 2.3.1.15 | acpP [b1094] and plsB [b4041] | -
Glycerol-3-phosphate acyltransferase (C18:1) | Glycerol 3-phosphate + Cis-octadec-11-enoyl-[acyl-carrier protein] (n-C18:1) => 1-octadec-11-enoyl-sn-glycerol 3-phosphate + Acyl carrier protein | cytosol | 2.3.1.15 | acpP [b1094] and plsB [b4041] | -
Phosphatidylserine syntase (n-C14:0) | CDP-1,2-ditetradecanoylglycerol + L-Serine => CMP + H+ + Phosphatidylserine (ditetradecanoyl, n-C14:0) | cytosol | - | pssA [b2585] | -
Phosphatidylserine decarboxylase (n-C14:0) | H+ + Phosphatidylserine (ditetradecanoyl, n-C14:0) => CO2 + Phosphatidylethanolamine (ditetradecanoyl, n-C14:0) | cytosol | - | psd [b4160] | -
Lysophospholipase L2 (acyltransferase, 2-acyl-glycerophosphoglycerol, n-C12:0) | 2-Acyl-sn-glycero-3-phosphoglycerol (n-C12:0) + Phosphatidylglycerol (didodecanoyl, n-C12:0) => Acyl phosphatidylglycerol (n-C12:0) + Glycerophosphoglycerol | cytosol | - | pldB [b3825] | -
Phosphatidylserine syntase (n-C12:0) | CDP-1,2-didodecanoylglycerol + L-Serine => CMP + H+ + Phosphatidylserine (didodecanoyl, n-C12:0) | cytosol | 2.7.8.8 | pssA [b2585] | -
Phosphatidylserine decarboxylase (n-C12:0) | H+ + Phosphatidylserine (didodecanoyl, n-C12:0) => CO2 + Phosphatidylethanolamine (didodecanoyl, n-C12:0) | cytosol | 4.1.1.65 | psd [b4160] | -
Acylphosphatase (C12:0) | Dodecanoly-phosphate (n-C12:0) + H2O => Dodecanoate (n-C12:0) + 2 H+ + Phosphate | cytosol | - | yccX [b0968] | -
2-acyl-glycerophospho-ethanolamine acyltransferase (n-C12:0) | 2-Acyl-sn-glycero-3-phosphoethanolamine (n-C12:0) + ATP + Dodecanoate (n-C12:0) => AMP + Phosphatidylethanolamine (didodecanoyl, n-C12:0) + Diphosphate | cytosol | - | aas [b2836] | -
2-acyl-glycerophospho-glycerol acyltransferase (n-C12:0) | 2-Acyl-sn-glycero-3-phosphoglycerol (n-C12:0) + ATP + Dodecanoate (n-C12:0) => AMP + Phosphatidylglycerol (didodecanoyl, n-C12:0) + Diphosphate | cytosol | - | aas [b2836] | -
Acyl-(acyl carrier protein):phosphate acyltransferase (C14:0) | H+ + Myristoyl-ACP (n-C14:0ACP) + Phosphate => Acyl carrier protein + Tetradecanoyl-phosphate (n-C14:0) | cytosol | - | acpP [b1094] and plsX [b1090] | -
Acylphosphatase (C14:0) | H2O + Tetradecanoyl-phosphate (n-C14:0) => 2 H+ + Phosphate + Tetradecanoate (n-C14:0) | cytosol | - | yccX [b0968] | -
2-acyl-glycerophospho-ethanolamine acyltransferase (n-C14:0) | 2-Acyl-sn-glycero-3-phosphoethanolamine (n-C14:0) + ATP + Tetradecanoate (n-C14:0) => AMP + Phosphatidylethanolamine (ditetradecanoyl, n-C14:0) + Diphosphate | cytosol | - | aas [b2836] | -
2-acyl-glycerophospho-glycerol acyltransferase (n-C14:0) | 2-Acyl-sn-glycero-3-phosphoglycerol (n-C14:0) + ATP + Tetradecanoate (n-C14:0) => AMP + Phosphatidylglycerol (ditetradecanoyl, n-C14:0) + Diphosphate | cytosol | - | aas [b2836] | -
Acyl-(acyl carrier protein):phosphate acyltransferase (C14:1) | H+ + Phosphate + Cis-tetradec-7-enoyl-[acyl-carrier protein] (n-C14:1) => Acyl carrier protein + Tetradecanoyl-phosphate (n-C14:1) | cytosol | - | acpP [b1094] and plsX [b1090] | -
Acylphosphatase (C14:1) | H2O + Tetradecanoyl-phosphate (n-C14:1) => 2 H+ + Phosphate + Tetradecenoate (n-C14:1) | cytosol | - | yccX [b0968] | -
2-acyl-glycerophospho-ethanolamine acyltransferase (n-C14:1) | 2-Acyl-sn-glycero-3-phosphoethanolamine (n-C14:1) + ATP + Tetradecenoate (n-C14:1) => AMP + Phosphatidylethanolamine (ditetradec-7-enoyl, n-C14:1) + Diphosphate | cytosol | - | aas [b2836] | -
2-acyl-glycerophospho-glycerol acyltransferase (n-C14:1) | 2-Acyl-sn-glycero-3-phosphoglycerol (n-C14:1) + ATP + Tetradecenoate (n-C14:1) => AMP + Phosphatidylglycerol (ditetradec-7-enoyl, n-C14:1) + Diphosphate | cytosol | - | aas [b2836] | -
Acyl-(acyl carrier protein):phosphate acyltransferase (C16:0) | H+ + Palmitoyl-ACP (n-C16:0ACP) + Phosphate => Acyl carrier protein + Hexadecanoyl-phosphate (n-C16:0) | cytosol | - | acpP [b1094] and plsX [b1090] | -
Acylphosphatase (C16:0) | H2O + Hexadecanoyl-phosphate (n-C16:0) => 2 H+ + Hexadecanoate (n-C16:0) + Phosphate | cytosol | - | yccX [b0968] | -
2-acyl-glycerophospho-ethanolamine acyltransferase (n-C16:0) | 2-Acyl-sn-glycero-3-phosphoethanolamine (n-C16:0) + ATP + Hexadecanoate (n-C16:0) => AMP + Phosphatidylethanolamine (dihexadecanoyl, n-C16:0) + Diphosphate | cytosol | 2.3.1.40 | aas [b2836] | -
2-acyl-glycerophospho-glycerol acyltransferase (n-C16:0) | 2-Acyl-sn-glycero-3-phosphoglycerol (n-C16:0) + ATP + Hexadecanoate (n-C16:0) => AMP + Phosphatidylglycerol (dihexadecanoyl, n-C16:0) + Diphosphate | cytosol | - | aas [b2836] | -
Acyl-(acyl carrier protein):phosphate acyltransferase (C16:1) | H+ + Cis-hexadec-9-enoyl-[acyl-carrier protein] (n-C16:1) + Phosphate => Acyl carrier protein + Hexadecanoyl-phosphate (n-C16:1) | cytosol | - | acpP [b1094] and plsX [b1090] | -
Acylphosphatase (C16:1) | H2O + Hexadecanoyl-phosphate (n-C16:1) => 2 H+ + Hexadecenoate (n-C16:1) + Phosphate | cytosol | - | yccX [b0968] | -
2-acyl-glycerophospho-ethanolamine acyltransferase (n-C16:1) | 2-Acyl-sn-glycero-3-phosphoethanolamine (n-C16:1) + ATP + Hexadecenoate (n-C16:1) => AMP + Phosphatidylethanolamine (dihexadec-9enoyl, n-C16:1) + Diphosphate | cytosol | - | aas [b2836] | -
2-acyl-glycerophospho-glycerol acyltransferase (n-C16:1) | 2-Acyl-sn-glycero-3-phosphoglycerol (n-C16:1) + ATP + Hexadecenoate (n-C16:1) => AMP + Phosphatidylglycerol (dihexadec-9-enoyl, n-C16:1) + Diphosphate | cytosol | - | aas [b2836] | -
Acyl-(acyl carrier protein):phosphate acyltransferase (C18:0) | H+ + Octadecanoyl-ACP (n-C18:0ACP) + Phosphate => Acyl carrier protein + Octadecanoyl-phosphate (n-C18:0) | cytosol | - | acpP [b1094] and plsX [b1090] | -
Acylphosphatase (C18:0) | H2O + Octadecanoyl-phosphate (n-C18:0) => 2 H+ + Octadecanoate (n-C18:0) + Phosphate | cytosol | - | yccX [b0968] | -
2-acyl-glycerophospho-ethanolamine acyltransferase (n-C18:0) | 2-Acyl-sn-glycero-3-phosphoethanolamine (n-C18:0) + ATP + Octadecanoate (n-C18:0) => AMP + Phosphatidylethanolamine (dioctadecanoyl, n-C18:0) + Diphosphate | cytosol | 2.3.1.40 | aas [b2836] | -
2-acyl-glycerophospho-glycerol acyltransferase (n-C18:0) | 2-Acyl-sn-glycero-3-phosphoglycerol (n-C18:0) + ATP + Octadecanoate (n-C18:0) => AMP + Phosphatidylglycerol (dioctadecanoyl, n-C18:0) + Diphosphate | cytosol | - | aas [b2836] | -
Acyl-(acyl carrier protein):phosphate acyltransferase (C18:1) | H+ + Cis-octadec-11-enoyl-[acyl-carrier protein] (n-C18:1) + Phosphate => Acyl carrier protein + Octadecanoyl-phosphate (n-C18:1) | cytosol | - | acpP [b1094] and plsX [b1090] | -
Acylphosphatase (C18:1) | H2O + Octadecanoyl-phosphate (n-C18:1) => 2 H+ + Octadecenoate (n-C18:1) + Phosphate | cytosol | - | yccX [b0968] | -
2-acyl-glycerophospho-ethanolamine acyltransferase (n-C18:1) | 2-Acyl-sn-glycero-3-phosphoethanolamine (n-C18:1) + ATP + Octadecenoate (n-C18:1) => AMP + Phosphatidylethanolamine (dioctadec-11-enoyl, n-C18:1) + Diphosphate | cytosol | - | aas [b2836] | -
2-acyl-glycerophospho-glycerol acyltransferase (n-C18:1) | 2-Acyl-sn-glycero-3-phosphoglycerol (n-C18:1) + ATP + Octadecenoate (n-C18:1) => AMP + Phosphatidylglycerol (dioctadec-11-enoyl, n-C18:1) + Diphosphate | cytosol | - | aas [b2836] | -